One subsystem of BiGGr 562_58369, a genome-scale metabolic model of Escherichia coli (genome 562.58369): 365 reactions and 283 genes (part 3 of 3).
The model file names no subsystems; reactions are grouped by the subsystem or pathway that their identifiers have in BiGG, VMH, KEGG or MetaCyc, so a group may be only a fragment of its pathway.

243. D-Glucosamine 6-phosphate transport via phosphate antiport (periplasm)
   alpha-D-glucosamine 6-phosphate(1-) [periplasm] + 2 phosphate [cytosol] -> alpha-D-glucosamine 6-phosphate(1-) [cytosol] + 2 phosphate [periplasm]
   Genes: BOGFCJGL_03330

244. Phosphatidylethanolamine transport via ABC system (n-C14:1, periplasm)
   Phosphatidylethanolamine (ditetradec-7-enoyl, n-C14:1) [cytosol] + ATP(4-) [cytosol] + H2O [cytosol] -> Phosphatidylethanolamine (ditetradec-7-enoyl, n-C14:1) [periplasm] + ADP(3-) [cytosol] + hydron [cytosol] + phosphate [cytosol]
   Genes: BOGFCJGL_03208

245. phosphatidylethanolamine transport via ABC system (n-C16:0, periplasm)
   ATP(4-) [cytosol] + H2O [cytosol] + 1,2-dihexadecanoyl-sn-glycero-3-phosphoethanolamine zwitterion [cytosol] -> ADP(3-) [cytosol] + hydron [cytosol] + 1,2-dihexadecanoyl-sn-glycero-3-phosphoethanolamine zwitterion [periplasm] + phosphate [cytosol]
   Genes: BOGFCJGL_03208

246. Phosphatidylethanolamine transport via ABC system (n-C16:1, periplasm)
   Phosphatidylethanolamine (dihexadec-9enoyl, n-C16:1) [cytosol] + ATP(4-) [cytosol] + H2O [cytosol] -> Phosphatidylethanolamine (dihexadec-9enoyl, n-C16:1) [periplasm] + ADP(3-) [cytosol] + hydron [cytosol] + phosphate [cytosol]
   Genes: BOGFCJGL_03208

247. Phosphatidylglycerol transport via ABC system (n-C14:0, periplasm)
   Phosphatidylglycerol (ditetradecanoyl, n-C14:0) [cytosol] + ATP(4-) [cytosol] + H2O [cytosol] -> Phosphatidylglycerol (ditetradecanoyl, n-C14:0) [periplasm] + ADP(3-) [cytosol] + hydron [cytosol] + phosphate [cytosol]
   Genes: BOGFCJGL_03208

248. Phosphatidylglycerol transport via ABC system (n-C14:1, periplasm)
   Phosphatidylglycerol (ditetradec-7-enoyl, n-C14:1) [cytosol] + ATP(4-) [cytosol] + H2O [cytosol] -> Phosphatidylglycerol (ditetradec-7-enoyl, n-C14:1) [periplasm] + ADP(3-) [cytosol] + hydron [cytosol] + phosphate [cytosol]
   Genes: BOGFCJGL_03208

249. 1,2 diacylglycerol transport via flipping (periplasm to cytoplasm, n-C14:0)
   1,2 ditetradecanoylglycerol [periplasm] -> 1,2 ditetradecanoylglycerol [cytosol]

250. Phosphatidylglycerol transport via ABC system (n-C18:0, periplasm)
   Phosphatidylglycerol (dioctadecanoyl, n-C18:0) [cytosol] + ATP(4-) [cytosol] + H2O [cytosol] -> Phosphatidylglycerol (dioctadecanoyl, n-C18:0) [periplasm] + ADP(3-) [cytosol] + hydron [cytosol] + phosphate [cytosol]
   Genes: BOGFCJGL_03208

251. 1,2 diacylglycerol transport via flipping (periplasm to cytoplasm, n-C16:0)
   1,2-dipalmitoyl-sn-glycerol [periplasm] -> 1,2-dipalmitoyl-sn-glycerol [cytosol]

252. Phosphatidylglycerol transport via ABC system (n-C18:1, periplasm)
   Phosphatidylglycerol (dioctadec-11-enoyl, n-C18:1) [cytosol] + ATP(4-) [cytosol] + H2O [cytosol] -> Phosphatidylglycerol (dioctadec-11-enoyl, n-C18:1) [periplasm] + ADP(3-) [cytosol] + hydron [cytosol] + phosphate [cytosol]
   Genes: BOGFCJGL_03208

253. Phosphatidylglycerophosphate transport via ABC system (n-C14:1, periplasm)
   Phosphatidylglycerophosphate (ditetradec-7-enoyl, n-C14:1) [cytosol] + ATP(4-) [cytosol] + H2O [cytosol] -> Phosphatidylglycerophosphate (ditetradec-7-enoyl, n-C14:1) [periplasm] + ADP(3-) [cytosol] + hydron [cytosol] + phosphate [cytosol]
   Genes: BOGFCJGL_03208

254. Phosphatidylglycerophosphate transport via ABC system (n-C16:0, periplasm)
   Phosphatidylglycerophosphate (dihexadecanoyl, n-C16:0) [cytosol] + ATP(4-) [cytosol] + H2O [cytosol] -> Phosphatidylglycerophosphate (dihexadecanoyl, n-C16:0) [periplasm] + ADP(3-) [cytosol] + hydron [cytosol] + phosphate [cytosol]
   Genes: BOGFCJGL_03208

255. 1,2 diacylglycerol transport via flipping (periplasm to cytoplasm, n-C18:0)
   1,2-dioctadecanoyl-sn-glycerol [periplasm] -> 1,2-dioctadecanoyl-sn-glycerol [cytosol]

256. Phosphatidylglycerophosphate transport via ABC system (n-C18:0, periplasm)
   Phosphatidylglycerophosphate (dioctadecanoyl, n-C18:0) [cytosol] + ATP(4-) [cytosol] + H2O [cytosol] -> Phosphatidylglycerophosphate (dioctadecanoyl, n-C18:0) [periplasm] + ADP(3-) [cytosol] + hydron [cytosol] + phosphate [cytosol]
   Genes: BOGFCJGL_03208

257. phosphatidate transport via ABC system (n-C14:0, periplasm)
   ATP(4-) [cytosol] + H2O [cytosol] + 1,2-dimyrsitoylphosphatidate(2-) [cytosol] -> ADP(3-) [cytosol] + hydron [cytosol] + 1,2-dimyrsitoylphosphatidate(2-) [periplasm] + phosphate [cytosol]
   Genes: BOGFCJGL_03208

258. 1,2 diacylglycerol transport via flipping (periplasm to cytoplasm, n-C12:0)
   1,2-dilauroyl-sn-glycerol [periplasm] -> 1,2-dilauroyl-sn-glycerol [cytosol]

259. Phosphatidylglycerol transport via ABC system (n-C12:0, periplasm)
   Phosphatidylglycerol (didodecanoyl, n-C12:0) [cytosol] + ATP(4-) [cytosol] + H2O [cytosol] -> Phosphatidylglycerol (didodecanoyl, n-C12:0) [periplasm] + ADP(3-) [cytosol] + hydron [cytosol] + phosphate [cytosol]
   Genes: BOGFCJGL_03208

260. Phosphatidylethanolamine transport via ABC system (n-C14:0, periplasm)
   Phosphatidylethanolamine (ditetradecanoyl, n-C14:0) [cytosol] + ATP(4-) [cytosol] + H2O [cytosol] -> Phosphatidylethanolamine (ditetradecanoyl, n-C14:0) [periplasm] + ADP(3-) [cytosol] + hydron [cytosol] + phosphate [cytosol]
   Genes: BOGFCJGL_03208

261. 2-Acyl-sn-glycero-3-phosphoethanolamine (n-C14:0) transporter via facilitated diffusion (periplasm)
   PE(0:0/14:0) [periplasm] -> PE(0:0/14:0) [cytosol]
   Genes: BOGFCJGL_01021

262. 2-Acyl-sn-glycero-3-phosphoethanolamine (n-C16:0) transporter via facilitated diffusion (periplasm)
   2-hexadecanoyl-sn-glycero-3-phosphoethanolamine zwitterion [periplasm] -> 2-hexadecanoyl-sn-glycero-3-phosphoethanolamine zwitterion [cytosol]
   Genes: BOGFCJGL_01021

263. 2-Acyl-sn-glycero-3-phosphoethanolamine (n-C18:0) transporter via facilitated diffusion (periplasm)
   2-octadecanoyl-sn-glycero-3-phosphoethanolamine [periplasm] -> 2-octadecanoyl-sn-glycero-3-phosphoethanolamine [cytosol]
   Genes: BOGFCJGL_01021

264. 2-Acyl-sn-glycero-3-phosphoethanolamine (n-C14:1) transporter via facilitated diffusion (periplasm)
   2-Acyl-sn-glycero-3-phosphoethanolamine (n-C14:1) [periplasm] -> 2-Acyl-sn-glycero-3-phosphoethanolamine (n-C14:1) [cytosol]
   Genes: BOGFCJGL_01021

265. 2-Acyl-sn-glycero-3-phosphoethanolamine (n-C16:1) transporter via facilitated diffusion (periplasm)
   2-Acyl-sn-glycero-3-phosphoethanolamine (n-C16:1) [periplasm] -> 2-Acyl-sn-glycero-3-phosphoethanolamine (n-C16:1) [cytosol]
   Genes: BOGFCJGL_01021

266. 2-Acyl-sn-glycero-3-phosphatidate (n-C16:1) transporter via facilitated diffusion (periplasm)
   2-hexadec-9-enoyl-sn-glycerol 3-phosphate [periplasm] -> 2-hexadec-9-enoyl-sn-glycerol 3-phosphate [cytosol]
   Genes: BOGFCJGL_01021

267. 2-Acyl-sn-glycero-3-phosphatidate (n-C18:1) transporter via facilitated diffusion (periplasm)
   2-octadec-11-enoyl-sn-glycerol 3-phosphate [periplasm] -> 2-octadec-11-enoyl-sn-glycerol 3-phosphate [cytosol]
   Genes: BOGFCJGL_01021

268. 2-Acyl-sn-glycero-3-phosphoglycerol (n-C12:0) transporter via facilitated diffusion (periplasm)
   2-Acyl-sn-glycero-3-phosphoglycerol (n-C12:0) [periplasm] -> 2-Acyl-sn-glycero-3-phosphoglycerol (n-C12:0) [cytosol]
   Genes: BOGFCJGL_01021

269. Phosphatidate transport via ABC system (n-C14:1, periplasm)
   1,2-ditetradec-7-enoyl-sn-glycerol 3-phosphate [cytosol] + ATP(4-) [cytosol] + H2O [cytosol] -> 1,2-ditetradec-7-enoyl-sn-glycerol 3-phosphate [periplasm] + ADP(3-) [cytosol] + hydron [cytosol] + phosphate [cytosol]
   Genes: BOGFCJGL_03208

270. Phosphatidate transport via ABC system (n-C16:1, periplasm)
   1,2-dihexadec-9-enoyl-sn-glycerol 3-phosphate [cytosol] + ATP(4-) [cytosol] + H2O [cytosol] -> 1,2-dihexadec-9-enoyl-sn-glycerol 3-phosphate [periplasm] + ADP(3-) [cytosol] + hydron [cytosol] + phosphate [cytosol]
   Genes: BOGFCJGL_03208

271. Phosphatidate transport via ABC system (n-C18:0, periplasm)
   1,2-dioctadecanoyl-sn-glycerol 3-phosphate [cytosol] + ATP(4-) [cytosol] + H2O [cytosol] -> 1,2-dioctadecanoyl-sn-glycerol 3-phosphate [periplasm] + ADP(3-) [cytosol] + hydron [cytosol] + phosphate [cytosol]
   Genes: BOGFCJGL_03208

272. Phosphatidylethanolamine transport via ABC system (n-C12:0, periplasm)
   Phosphatidylethanolamine (didodecanoyl, n-C12:0) [cytosol] + ATP(4-) [cytosol] + H2O [cytosol] -> Phosphatidylethanolamine (didodecanoyl, n-C12:0) [periplasm] + ADP(3-) [cytosol] + hydron [cytosol] + phosphate [cytosol]
   Genes: BOGFCJGL_03208

273. phosphatidylethanolamine transport via ABC system (n-C18:0, periplasm)
   ATP(4-) [cytosol] + H2O [cytosol] + 1,2-distearoylphosphatidylethanolamine zwitterion [cytosol] -> ADP(3-) [cytosol] + hydron [cytosol] + 1,2-distearoylphosphatidylethanolamine zwitterion [periplasm] + phosphate [cytosol]
   Genes: BOGFCJGL_03208

274. Thiol:disulfide reductase (DsbC)
   Protein disulfide isomerase II (oxidized) [periplasm] + Fused thiol:disulfide interchange protein (reduced) [cytosol] -> Protein disulfide isomerase II (reduced) [periplasm] + Fused thiol:disulfide interchange protein (oxidized) [cytosol]
   Genes: BOGFCJGL_00955 and BOGFCJGL_03904

275. L-Cysteinylglycine (Cys-Gly) transport via ABC system (periplasm)
   ATP(4-) [cytosol] + L-cysteinylglycine zwitterion [periplasm] + H2O [cytosol] -> ADP(3-) [cytosol] + L-cysteinylglycine zwitterion [cytosol] + hydron [cytosol] + phosphate [cytosol]
   Genes: BOGFCJGL_00158 and BOGFCJGL_00160 and BOGFCJGL_00159 and BOGFCJGL_00162 and BOGFCJGL_00161

276. 2-Acyl-sn-glycero-3-phosphoethanolamine (n-C18:1) transporter via facilitated diffusion (periplasm)
   2-Acyl-sn-glycero-3-phosphoethanolamine (n-C18:1) [periplasm] -> 2-Acyl-sn-glycero-3-phosphoethanolamine (n-C18:1) [cytosol]
   Genes: BOGFCJGL_01021

277. 2-Acyl-sn-glycero-3-phosphatidate (n-C14:0) transporter via facilitated diffusion (periplasm)
   2-tetradecanoyl-sn-glycerol 3-phosphate [periplasm] -> 2-tetradecanoyl-sn-glycerol 3-phosphate [cytosol]
   Genes: BOGFCJGL_01021

278. 2-Acyl-sn-glycero-3-phosphatidate (n-C16:0) transporter via facilitated diffusion (periplasm)
   2-hexadecanoyl-sn-glycerol 3-phosphate [periplasm] -> 2-hexadecanoyl-sn-glycerol 3-phosphate [cytosol]
   Genes: BOGFCJGL_01021

279. 2-Acyl-sn-glycero-3-phosphatidate (n-C18:0) transporter via facilitated diffusion (periplasm)
   2-octadecanoyl-sn-glycerol 3-phosphate [periplasm] -> 2-octadecanoyl-sn-glycerol 3-phosphate [cytosol]
   Genes: BOGFCJGL_01021

280. 2-Acyl-sn-glycero-3-phosphatidate (n-C14:1) transporter via facilitated diffusion (periplasm)
   2-tetradec-7-enoyl-sn-glycerol 3-phosphate [periplasm] -> 2-tetradec-7-enoyl-sn-glycerol 3-phosphate [cytosol]
   Genes: BOGFCJGL_01021

281. Phosphatidylethanolamine transport via ABC system (n-C18:1, periplasm)
   Phosphatidylethanolamine (dioctadec-11-enoyl, n-C18:1) [cytosol] + ATP(4-) [cytosol] + H2O [cytosol] -> Phosphatidylethanolamine (dioctadec-11-enoyl, n-C18:1) [periplasm] + ADP(3-) [cytosol] + hydron [cytosol] + phosphate [cytosol]
   Genes: BOGFCJGL_03208

282. 1,2 diacylglycerol transport via flipping (periplasm to cytoplasm, n-C16:1)
   1,2-di-palmitoleoyl-2-sn-glycerol [periplasm] -> 1,2-di-palmitoleoyl-2-sn-glycerol [cytosol]

283. 1,2 diacylglycerol transport via flipping (periplasm to cytoplasm, n-C18:1)
   1,2-di-[(11Z)-octadecenoyl]glycerol [periplasm] -> 1,2-di-[(11Z)-octadecenoyl]glycerol [cytosol]

284. Thiol:disulfide reductase (DsbG)
   Fused thiol:disulfide interchange protein (reduced) [cytosol] + Periplasmic disulfide isomerase/thiol-disulphide oxidase (oxidized) [periplasm] -> Fused thiol:disulfide interchange protein (oxidized) [cytosol] + Periplasmic disulfide isomerase/thiol-disulphide oxidase (reduced) [periplasm]
   Genes: BOGFCJGL_04843 and BOGFCJGL_03904

285. Na+/Propionate symporter (periplasm)
   sodium(1+) [periplasm] + propionate [periplasm] -> sodium(1+) [cytosol] + propionate [cytosol]
   Genes: BOGFCJGL_03109

286. D-xylonate reversible tranposrt (periplasm)
   D-xylonate [periplasm] <-> D-xylonate [cytosol]

287. 2-Deoxy-D-glucose transport via PEP:Pyr PTS (periplasm)
   2-deoxy-D-glucopyranose [periplasm] + phosphonatoenolpyruvate [cytosol] -> 2-deoxy-D-glucopyranose 6-phosphate(2-) [cytosol] + pyruvate [cytosol]
   Genes: BOGFCJGL_01452 and BOGFCJGL_02106 and BOGFCJGL_02104 and BOGFCJGL_01451 and BOGFCJGL_02105

288. arbutin transport via PEP:Pyr PTS (periplasm)
   hydroquinone O-beta-D-glucopyranoside [periplasm] + phosphonatoenolpyruvate [cytosol] -> arbutin 6-phosphate(2-) [cytosol] + pyruvate [cytosol]
   Genes: BOGFCJGL_01143 and BOGFCJGL_01451 and BOGFCJGL_01452

289. pyridoxal import
   pyridoxal [periplasm] -> pyridoxal [cytosol]

290. Na+/ 2,3-Dioxo-L-gulonate symport (periplasm)
   2,3-diketogulonate [periplasm] + sodium(1+) [periplasm] -> 2,3-diketogulonate [cytosol] + sodium(1+) [cytosol]
   Genes: BOGFCJGL_00118 and BOGFCJGL_00116 and BOGFCJGL_00117

291. pyridoxine import
   pyridoxine [periplasm] -> pyridoxine [cytosol]

292. pyridoxamine import
   pyridoxaminium(1+) [periplasm] -> pyridoxaminium(1+) [cytosol]

293. chitobiose transport via PEP:Pyr PTS (periplasm)
   N,N'-diacetylchitobiose [periplasm] + phosphonatoenolpyruvate [cytosol] -> diacetylchitobiose-6'-phosphate(2-) [cytosol] + pyruvate [cytosol]
   Genes: (BOGFCJGL_02186 and BOGFCJGL_02187 and BOGFCJGL_02188) and BOGFCJGL_01452 and BOGFCJGL_01451

294. F- efflux transport
   fluoride [cytosol] -> fluoride [periplasm]
   Genes: BOGFCJGL_04863

295. 2,3-dihydroxypropane 1-sulfonate transporter
   3-sulfopropanediol(1-) [cytosol] -> 3-sulfopropanediol(1-) [periplasm]
   Genes: BOGFCJGL_03550

296. sulfoquinovose transporter
   6-sulfo-alpha-D-quinovose(1-) [periplasm] -> 6-sulfo-alpha-D-quinovose(1-) [cytosol]
   Genes: BOGFCJGL_03549

297. Quinate transport (periplasm)
   (-)-quinic acid [periplasm] <-> (-)-quinic acid [cytosol]

298. sn-Glycerol 2-phosphate transport via ABC system (periplasm)
   ATP(4-) [cytosol] + glycerol 2-phosphate(2-) [periplasm] + H2O [cytosol] -> ADP(3-) [cytosol] + glycerol 2-phosphate(2-) [cytosol] + hydron [cytosol] + phosphate [cytosol]
   Genes: BOGFCJGL_00289 and BOGFCJGL_00286 and BOGFCJGL_00288 and BOGFCJGL_00287

299. cystine efflux transport
   L-cystine [cytosol] -> L-cystine [periplasm]
   Genes: BOGFCJGL_03624

300. FAD transporter, periplasm
   FAD [cytosol] -> FAD [periplasm]
   Genes: BOGFCJGL_01918

301. Transport of poly-?-1,6-N-acetyl-D-glucosamine (poly-?-1,6-N-acetyl-D-glucosamine synthase)
   Poly-?-1,6-N-acetyl-D-glucosamine [cytosol] -> Poly-?-1,6-N-acetyl-D-glucosamine [periplasm]
   Genes: BOGFCJGL_03101 and BOGFCJGL_03100

302. pseudouridine transport via permease
   pseudouridine [periplasm] -> pseudouridine [cytosol]
   Genes: BOGFCJGL_01727

303. Methane Transport(periplasm)
   methane [cytosol] -> methane [periplasm]

304. FMN transporter, periplasm
   FMN [cytosol] -> FMN [periplasm]
   Genes: BOGFCJGL_01918

305. copper transport out via permease (no H+)
   copper(1+) [cytosol] -> copper(1+) [periplasm]
   Genes: BOGFCJGL_00427 or BOGFCJGL_04700 or BOGFCJGL_02658 or BOGFCJGL_04812 or BOGFCJGL_03927 or BOGFCJGL_00926 or BOGFCJGL_05041

306. CO2 transporter via diffusion (periplasm)
   CO2 [periplasm] <-> CO2 [cytosol]
   Genes: none (spontaneous)

307. acetaldehyde reversible transport (periplasm)
   acetaldehyde [periplasm] <-> acetaldehyde [cytosol]
   Genes: none (spontaneous)

308. formaldehyde transport via diffusion (periplasm)
   formaldehyde [periplasm] <-> formaldehyde [cytosol]
   Genes: none (spontaneous)

309. h2s transport (periplasm)
   hydrogen sulfide [cytosol] -> hydrogen sulfide [periplasm]
   Genes: none (spontaneous)

310. hydrogen transport diffusion (periplasm)
   dihydrogen [periplasm] <-> dihydrogen [cytosol]
   Genes: none (spontaneous)

311. Methanol reversible transport via diffusion (periplasm)
   methanol [periplasm] <-> methanol [cytosol]
   Genes: none (spontaneous)

312. ethanol reversible transport via diffusion (periplasm)
   ethanol [periplasm] <-> ethanol [cytosol]
   Genes: none (spontaneous)

313. Dimethyl sulfoxide transport via diffusion (periplasm)
   dimethyl sulfoxide [periplasm] <-> dimethyl sulfoxide [cytosol]
   Genes: none (spontaneous)

314. D-allose transport via ABC system (periplasm)
   aldehydo-D-allose [periplasm] + ATP(4-) [cytosol] + H2O [cytosol] -> ADP(3-) [cytosol] + aldehydo-D-allose [cytosol] + hydron [cytosol] + phosphate [cytosol]
   Genes: GAP

315. 2-O-alpha-mannosyl-D-glycerate transport via PEP:Pyr PTS (periplasm)
   2-(alpha-D-mannosyl)-D-glycerate [periplasm] + phosphonatoenolpyruvate [cytosol] -> 2-O-(6-phospho-alpha-D-mannosyl)-D-glycerate [cytosol] + pyruvate [cytosol]
   Genes: GAP

316. Galactitol transport via PEP:Pyr PTS (periplasm)
   galactitol [periplasm] + phosphonatoenolpyruvate [cytosol] -> galactitol 1-phosphate(2-) [cytosol] + pyruvate [cytosol]
   Genes: GAP

317. methylpshophonic acid abc transporter
   ATP(4-) [cytosol] + H2O [cytosol] + methylphosphonate(1-) [periplasm] -> ADP(3-) [cytosol] + hydron [cytosol] + methylphosphonate(1-) [cytosol] + phosphate [cytosol]
   Genes: GAP

318. L-valine transport via ABC system (periplasm)
   ATP(4-) [cytosol] + H2O [cytosol] + L-valine zwitterion [periplasm] -> ADP(3-) [cytosol] + hydron [cytosol] + phosphate [cytosol] + L-valine zwitterion [cytosol]
   Genes: BOGFCJGL_00281 and BOGFCJGL_00282 and BOGFCJGL_00278 and BOGFCJGL_00283 and BOGFCJGL_00284

319. L-valine transport out via proton antiport (periplasm)
   hydron [periplasm] + L-valine zwitterion [cytosol] -> hydron [cytosol] + L-valine zwitterion [periplasm]
   Genes: (BOGFCJGL_01175 and BOGFCJGL_01176) or BOGFCJGL_03909

320. L-valine reversible transport via proton symport (periplasm)
   hydron [periplasm] + L-valine zwitterion [periplasm] -> hydron [cytosol] + L-valine zwitterion [cytosol]
   Genes: BOGFCJGL_04633

321. L-alanine transport via ABC system (periplasm)
   L-alanine [periplasm] + ATP(4-) [cytosol] + H2O [cytosol] -> ADP(3-) [cytosol] + L-alanine [cytosol] + hydron [cytosol] + phosphate [cytosol]
   Genes: BOGFCJGL_00284 and BOGFCJGL_00282 and BOGFCJGL_00283 and BOGFCJGL_00278 and BOGFCJGL_00281

322. L-alanine export via facilited diffusion
   L-alanine [cytosol] -> L-alanine [periplasm]
   Genes: BOGFCJGL_01187

323. L-alanine transport in via sodium symport (periplasm)
   L-alanine [periplasm] + sodium(1+) [periplasm] -> L-alanine [cytosol] + sodium(1+) [cytosol]
   Genes: BOGFCJGL_04165

324. L-alanine transport in via proton symport (periplasm)
   L-alanine [periplasm] + hydron [periplasm] -> L-alanine [cytosol] + hydron [cytosol]
   Genes: BOGFCJGL_03974 or BOGFCJGL_03817

325. L-cysteine uptake via ABC system (periplasm), EC 3.6.3.21
   ATP(4-) [cytosol] + L-cysteine zwitterion [periplasm] + H2O [cytosol] -> ADP(3-) [cytosol] + L-cysteine zwitterion [cytosol] + hydron [cytosol] + phosphate [cytosol]
   Genes: BOGFCJGL_01982 and BOGFCJGL_01980 and BOGFCJGL_01983

326. L-cysteine export via ABC system (cytoplasm to periplasm), EC 3.6.3.21
   ATP(4-) [cytosol] + L-cysteine zwitterion [cytosol] + H2O [cytosol] -> ADP(3-) [cytosol] + L-cysteine zwitterion [periplasm] + hydron [cytosol] + phosphate [cytosol]
   Genes: BOGFCJGL_03234 and BOGFCJGL_03235

327. L-cysteine export via facilitated transport
   L-cysteine zwitterion [cytosol] -> L-cysteine zwitterion [periplasm]
   Genes: BOGFCJGL_01276 or BOGFCJGL_02414

328. L-leucine transport via ABC system (periplasm)
   ATP(4-) [cytosol] + H2O [cytosol] + L-leucine zwitterion [periplasm] -> ADP(3-) [cytosol] + hydron [cytosol] + L-leucine zwitterion [cytosol] + phosphate [cytosol]
   Genes: (BOGFCJGL_00283 and BOGFCJGL_00278 and BOGFCJGL_00281 and BOGFCJGL_00284 and BOGFCJGL_00282) or (BOGFCJGL_00280 and BOGFCJGL_00282 and BOGFCJGL_00283 and BOGFCJGL_00281 and BOGFCJGL_00284)

329. L-leucine transport out via proton antiport (periplasm)
   hydron [periplasm] + L-leucine zwitterion [cytosol] -> hydron [cytosol] + L-leucine zwitterion [periplasm]
   Genes: BOGFCJGL_02126 or BOGFCJGL_03909

330. L-leucine reversible transport via proton symport (periplasm)
   hydron [periplasm] + L-leucine zwitterion [periplasm] -> hydron [cytosol] + L-leucine zwitterion [cytosol]
   Genes: BOGFCJGL_04633

331. L-methionine transport via ABC system (periplasm)
   ATP(4-) [cytosol] + H2O [cytosol] + L-methionine [periplasm] -> ADP(3-) [cytosol] + hydron [cytosol] + L-methionine [cytosol] + phosphate [cytosol]
   Genes: BOGFCJGL_04355 and BOGFCJGL_04354 and BOGFCJGL_04356

332. L-methionine tranport out via proton antiport (periplasm)
   hydron [periplasm] + L-methionine [cytosol] -> hydron [cytosol] + L-methionine [periplasm]
   Genes: BOGFCJGL_02126 or BOGFCJGL_03909

333. L-serine via sodium symport (periplasm)
   sodium(1+) [periplasm] + L-serine [periplasm] -> sodium(1+) [cytosol] + L-serine [cytosol]
   Genes: BOGFCJGL_00623

334. L-serine export via facilitated transport
   L-serine [cytosol] -> L-serine [periplasm]
   Genes: BOGFCJGL_02414

335. L-serine reversible transport via proton symport (periplasm)
   hydron [periplasm] + L-serine [periplasm] -> hydron [cytosol] + L-serine [cytosol]
   Genes: BOGFCJGL_01060 or BOGFCJGL_00598

336. L-isoleucine transport via ABC system (periplasm)
   ATP(4-) [cytosol] + H2O [cytosol] + L-isoleucine zwitterion [periplasm] -> ADP(3-) [cytosol] + hydron [cytosol] + L-isoleucine zwitterion [cytosol] + phosphate [cytosol]
   Genes: BOGFCJGL_00282 and BOGFCJGL_00283 and BOGFCJGL_00278 and BOGFCJGL_00281 and BOGFCJGL_00284

337. L-isoleucine transport out via proton antiport (periplasm)
   hydron [periplasm] + L-isoleucine zwitterion [cytosol] -> hydron [cytosol] + L-isoleucine zwitterion [periplasm]
   Genes: BOGFCJGL_03909

338. L-isoleucine reversible transport via proton symport (periplasm)
   hydron [periplasm] + L-isoleucine zwitterion [periplasm] -> hydron [cytosol] + L-isoleucine zwitterion [cytosol]
   Genes: BOGFCJGL_04633

339. spermidine transport via ABC system (periplasm), EC 3.6.3.31
   ATP(4-) [cytosol] + H2O [cytosol] + spermidine(3+) [periplasm] -> ADP(3-) [cytosol] + hydron [cytosol] + phosphate [cytosol] + spermidine(3+) [cytosol]
   Genes: (BOGFCJGL_02937 and BOGFCJGL_02935 and BOGFCJGL_02936 and BOGFCJGL_02934) or (BOGFCJGL_02512 and BOGFCJGL_02513 and BOGFCJGL_02514 and BOGFCJGL_02515)

340. spermidine transport out via proton antiport (periplasm)
   hydron [periplasm] + spermidine(3+) [cytosol] -> hydron [cytosol] + spermidine(3+) [periplasm]
   Genes: BOGFCJGL_02330 and BOGFCJGL_02331

341. Reduced glutathione via ABC system (periplasm)
   ATP(4-) [cytosol] + glutathionate(1-) [periplasm] + H2O [cytosol] -> ADP(3-) [cytosol] + glutathionate(1-) [cytosol] + hydron [cytosol] + phosphate [cytosol]
   Genes: BOGFCJGL_05064 and BOGFCJGL_05063 and BOGFCJGL_05062 and BOGFCJGL_05065

342. glutathione export via ABC system (cytoplasm to periplasm)
   ATP(4-) [cytosol] + glutathionate(1-) [cytosol] + H2O [cytosol] -> ADP(3-) [cytosol] + glutathionate(1-) [periplasm] + hydron [cytosol] + phosphate [cytosol]
   Genes: BOGFCJGL_03235 and BOGFCJGL_03234

343. glycine transport in via sodium symport (periplasm)
   glycine [periplasm] + sodium(1+) [periplasm] -> glycine [cytosol] + sodium(1+) [cytosol]
   Genes: BOGFCJGL_04165

344. glycine transport via facillitated diffusion
   glycine [cytosol] <-> glycine [periplasm]
   Genes: BOGFCJGL_03605

345. glycine transport in via proton symport (periplasm)
   glycine [periplasm] + hydron [periplasm] -> glycine [cytosol] + hydron [cytosol]
   Genes: BOGFCJGL_02123 or BOGFCJGL_03974

346. psicoselysine transport via proton symport (periplasm)
   hydron [periplasm] + psicosyllysine(1+) [periplasm] -> hydron [cytosol] + psicosyllysine(1+) [cytosol]
   Genes: BOGFCJGL_00360

347. beta-alanine transport in via proton symport (periplasm)
   beta-alanine [periplasm] + hydron [periplasm] -> beta-alanine [cytosol] + hydron [cytosol]
   Genes: BOGFCJGL_03974

348. D-alanine transport in via proton symport (periplasm)
   D-alanine [periplasm] + hydron [periplasm] -> D-alanine [cytosol] + hydron [cytosol]
   Genes: BOGFCJGL_03974

349. L-galactonate transport via proton symport (periplasm)
   L-galactonate [periplasm] + hydron [periplasm] -> L-galactonate [cytosol] + hydron [cytosol]
   Genes: BOGFCJGL_04112

350. thymine transport out via proton antiport (periplasm)
   hydron [periplasm] + thymine [cytosol] -> hydron [cytosol] + thymine [periplasm]

351. ethanolamine transport in via proton symport
   ethanolaminium(1+) [periplasm] + hydron [periplasm] -> ethanolaminium(1+) [cytosol] + hydron [cytosol]

352. L-alanyl-L-glutamate transport in via proton symport (periplasm)
   L-alanyl-L-glutamate(1-) [periplasm] + hydron [periplasm] -> L-alanyl-L-glutamate(1-) [cytosol] + hydron [cytosol]
   Genes: BOGFCJGL_02293 or BOGFCJGL_00220 or BOGFCJGL_03817 or BOGFCJGL_04932

353. L-alanyl-D-glutamate transport in via proton symport (periplasm)
   L-alanyl-D-glutamate(1-) [periplasm] + hydron [periplasm] -> L-alanyl-D-glutamate(1-) [cytosol] + hydron [cytosol]
   Genes: BOGFCJGL_04932 or BOGFCJGL_02293 or BOGFCJGL_00220 or BOGFCJGL_03817

354. Biotin transport via proton symport (periplasm)
   biotinate [periplasm] + hydron [periplasm] -> biotinate [cytosol] + hydron [cytosol]

355. D-tartrate transport via proton symport (3 H) (periplasm)
   3 hydron [periplasm] + D-tartrate(2-) [periplasm] -> 3 hydron [cytosol] + D-tartrate(2-) [cytosol]
   Genes: BOGFCJGL_03809

356. quorum signal AI-2 exporter
   (2R,4S)-2-methyltetrahydrofuran-2,3,3,4-tetrol [cytosol] -> (2R,4S)-2-methyltetrahydrofuran-2,3,3,4-tetrol [periplasm]
   Genes: BOGFCJGL_02329

357. autoinducer-2 ABC transporter
   ATP(4-) [cytosol] + H2O [cytosol] + (2R,4S)-2-methyltetrahydrofuran-2,3,3,4-tetrol [periplasm] -> ADP(3-) [cytosol] + hydron [cytosol] + (2R,4S)-2-methyltetrahydrofuran-2,3,3,4-tetrol [cytosol] + phosphate [cytosol]
   Genes: BOGFCJGL_02431 and BOGFCJGL_02434 and BOGFCJGL_02432 and BOGFCJGL_02433

358. cholate transport via proton antiport
   Cholate c [cytosol] + hydron [periplasm] -> Cholate c [periplasm] + hydron [cytosol]
   Genes: BOGFCJGL_04086

359. 4-hydroxybenzoate transport out via antiporter
   4-hydroxybenzoate [cytosol] + hydron [periplasm] -> 4-hydroxybenzoate [periplasm] + hydron [cytosol]
   Genes: BOGFCJGL_00479 and BOGFCJGL_00478

360. Indole transport via proton symport, irreversible (periplasm)
   hydron [periplasm] + 3H-indole [periplasm] -> hydron [cytosol] + 3H-indole [cytosol]
   Genes: BOGFCJGL_00552

361. 1-O-methyl-Beta-D-glucuronate transport via proton symport (periplasm)
   1-O-methyl-Beta-D-glucuronate [periplasm] + hydron [periplasm] -> 1-O-methyl-Beta-D-glucuronate [cytosol] + hydron [cytosol]
   Genes: BOGFCJGL_02313

362. uric acid transporter
   hydron [periplasm] + 7H-purine-2,6,8-triol [periplasm] -> hydron [cytosol] + 7H-purine-2,6,8-triol [cytosol]
   Genes: BOGFCJGL_00961

363. uridine transport in via proton symport (periplasm)
   hydron [periplasm] + uridine [periplasm] -> hydron [cytosol] + uridine [cytosol]
   Genes: GAP

364. S-methylmethionine permease (periplasm)
   hydron [periplasm] + S-methyl-L-methionine [periplasm] -> hydron [cytosol] + S-methyl-L-methionine [cytosol]
   Genes: GAP

365. D-galactonate transport via proton symport (periplasm)
   D-galactonate [periplasm] + hydron [periplasm] -> D-galactonate [cytosol] + hydron [cytosol]
   Genes: GAP

Subsystem: Transport, Inner Membrane